One subsystem of 54571.0 (lanl/friendlyNets), a genome-scale metabolic model of Streptomyces venezuelae: 45 reactions and 41 genes.
The model file names no subsystems; reactions are grouped by the subsystem or pathway that their identifiers have in BiGG, VMH, KEGG or MetaCyc, so a group may be only a fragment of its pathway.

- UroporphyrinogenI + 4 H+ => CoproporphyrinogenI + 4 CO2 in the cytosol. Uroporphyrinogen I carboxy-lyase (EC 4.1.1.37), encoded by WP_015037010.1.
- Precorrin 2 + S-Adenosyl-L-methionine <=> Precorrin 3A + S-Adenosyl-homocysteine + H+ in the cytosol. S-Adenosyl-L-methionine:precorrin-4 C20-methyltransferase (EC 2.1.1.130), encoded by WP_015034720.1.
- S-Adenosyl-L-methionine + Precorrin 5 + H2O <=> S-Adenosyl-homocysteine + Acetate + Precorrin 6A + 2 H+ in the cytosol. Precorrin 5 <=> Precorrin 6X (EC 2.1.1.152), encoded by WP_015036747.1.
- Precorrin 4 + S-Adenosyl-L-methionine <=> S-Adenosyl-homocysteine + H+ + Precorrin 5 in the cytosol. S-adenosyl-L-methionine:precorrin-4 C11 methyltransferase (EC 2.1.1.133), encoded by WP_015034728.1.
- Cobalt-precorrin 5B + S-Adenosyl-L-methionine <=> Cobalt-precorrin 6 + S-Adenosyl-homocysteine + H+ in the cytosol. S-adenosyl-L-methionine:cobalt-precorrin-5B (C1)-methyltransferase (EC 2.1.1.195), encoded by WP_015034723.1.
- Precorrin 3B + S-Adenosyl-L-methionine <=> S-Adenosyl-homocysteine + 2 H+ + Precorrin 4 in the cytosol. S-Adenosyl-L-methionine:precorrin-3B C17-methyltransferase (EC 2.1.1.131), encoded by WP_015034720.1.
- Cobalt-precorrin 6B + S-Adenosyl-L-methionine <=> S-Adenosyl-homocysteine + H+ + Cobalt-precorrin 7 in the cytosol. rxn07588 (EC 2.1.1.-, 2.1.1.132), encoded by WP_015032359.1.
- S-Adenosyl-L-methionine + Cobalt-precorrin 7 <=> S-Adenosyl-homocysteine + H+ + Cobalt-precorrin 8 in the cytosol. S-adenosyl-L-methionine:cobalt-precorrin-7 C5-methyltransferase (EC 2.1.1.289), encoded by WP_015032359.1.
- Cobalt-precorrin 7 + S-Adenosyl-L-methionine => Cobalt-precorrin 8 + CO2 + S-Adenosyl-homocysteine in the cytosol. S-adenosyl-L-methionine:precorrin-7 C15-methyltransferase (C-12-decarboxylating) (EC 2.1.1.196), encoded by WP_015032359.1.
- NADP + Precorrin 6B <=> NADPH + H+ + Precorrin 6A in the cytosol. precorrin-6Y:NADP+ oxidoreductase (EC 1.3.1.54), encoded by WP_015034722.1.
- NADH + O2 + 2 H+ + Precorrin 3A => H2O + NAD + Precorrin 3B in the cytosol. precorrin-3A,NADH:oxygen oxidoreductase (20-hydroxylating) (EC 1.14.13.83), encoded by WP_041662606.1.
- Cob(I)yrinate diamide + ATP + H+ => Triphosphate + Adenosyl cobyrinate diamide in the cytosol. ATP:cob(I)yrinic acid-a,c-diamide Cobeta-adenosyltransferase (EC 2.5.1.17), encoded by WP_015032702.1 or WP_015036216.1.
- 4 H2O + 4 ATP + 4 L-Glutamine + Adenosyl cobyrinate diamide => 4 ADP + 4 Phosphate + 4 L-Glutamate + 4 H+ + Adenosylcobyric acid in the cytosol. adenosylcobyric acid synthase (glutamine-hydrolysing) (EC 6.3.5.10), encoded by WP_015032700.1.
- tRNA-Glu + ATP + L-Glutamate => L-Glutamyl-tRNA-Glu + PPi + AMP + H+ in the cytosol. L-Glutamate:tRNA(Glu) ligase (AMP-forming) (EC 6.1.1.17, 6.1.1.24), encoded by WP_015036425.1 or WP_015036624.1 or WP_015036425.1 or WP_015036624.1.
- NADPH + H+ + L-Glutamyl-tRNA-Glu <=> NADP + L-Glutamate1-semialdehyde + tRNA-Glu in the cytosol. L-glutamate-semialdehyde: NADP+ oxidoreductase(L-glutamyl-tRNA(Glu)-forming) (EC 1.2.1.70), encoded by WP_015036635.1 or WP_015034383.1.
- 5-Aminolevulinate <=> L-Glutamate1-semialdehyde in the cytosol. (S)-4-Amino-5-oxopentanoate 4,5-aminomutase (EC 5.4.3.8), encoded by WP_106433719.1 or WP_015036637.1.
- (R)-1-Aminopropan-2-yl phosphate + Adenosylcobyric acid + ATP => Adenosyl cobinamide phosphate + ADP + Phosphate + H+ in the cytosol. adenosylcobyric acid:(R)-1-aminopropan-2-yl phosphate ligase (EC 6.3.1.10), encoded by WP_015032699.1.
- GTP + Adenosyl cobinamide phosphate => Adenosylcobinamide-GDP + PPi + H+ in the cytosol. Adenosyl cobinamide phosphate guanyltransferase (EC 2.7.7.62), encoded by WP_015033035.1.
- alpha-Ribazole + Adenosylcobinamide-GDP <=> Calomide + H+ + GMP in the cytosol. Adenosylcobalamin 5'-phosphate synthase (EC 2.7.8.26), encoded by WP_041662297.1.
- 1-Aminopropan-2-ol + Adenosylcobyric acid <=> H2O + Adenosyl cobinamide in the cytosol. adenosylcobinamide amidohydrolase (EC 3.5.1.90), encoded by WP_015032137.1.
- Adenosyl cobinamide + ATP => ADP + H+ + Adenosyl cobinamide phosphate in the cytosol. Adenosyl cobinamide kinase (EC 2.7.1.156), encoded by WP_015033035.1.
- GTP + Adenosyl cobinamide => GDP + H+ + Adenosyl cobinamide phosphate in the cytosol. rxn04413 (EC 2.7.1.156), encoded by WP_015033035.1.
- ATP + 1-Aminopropan-2-ol + Adenosylcobyric acid => ADP + Phosphate + H+ + Adenosyl cobinamide in the cytosol. adenosylcobyric acid:(R)-1-aminopropan-2-ol ligase (ADP-forming) (EC 6.3.1.10), encoded by WP_015032699.1.
- 2 5-Aminolevulinate => 2 H2O + H+ + Porphobilinogen in the cytosol. 5-aminolevulinate hydro-lyase (adding 5-aminolevulinate and cyclizing; porphobilinogen-forming) (EC 4.2.1.24), encoded by WP_015034380.1 or WP_015036634.1.
- 4 Porphobilinogen + H2O => Hydroxymethylbilane + 4 NH3 in the cytosol. porphobilinogen:(4-[2-carboxyethyl]-3-[carboxymethyl]pyrrol-2-yl)methyltransferase (hydrolysing) (EC 2.5.1.61, 4.3.1.8), encoded by WP_015034382.1.
- Hydroxymethylbilane <=> UroporphyrinogenIII + H2O in the cytosol. Hydroxymethylbilane hydro-lyase(cyclizing) (EC 4.2.1.75), encoded by WP_015034381.1 or WP_041662440.1.
- 4 H+ + UroporphyrinogenIII => CoproporphyrinogenIII + 4 CO2 in the cytosol. Uroporphyrinogen-III carboxy-lyase (EC 4.1.1.37), encoded by WP_015037010.1.
- O2 + 2 H+ + CoproporphyrinogenIII => 2 H2O + 2 CO2 + ProtoporphyrinogenIX in the cytosol. Coproporphyrinogen:oxygen oxidoreductase(decarboxylating) (EC 1.3.3.3), no gene assigned.
- 2 ProtoporphyrinogenIX + 3 O2 => 2 Protoporphyrin + 6 H2O in the cytosol. Protoporphyrinogen-IX:oxygen oxidoreductase (EC 1.3.3.4), encoded by WP_015037013.1.
- Protoporphyrin + Fe2+ <=> Heme + 2 H+ in the cytosol. protoheme ferro-lyase (protoporphyrin-forming) (EC 4.99.1.1), encoded by WP_015033161.1.
- Heme + H2O + Farnesyldiphosphate => hemeO + PPi + H+ in the cytosol. protoheme IX farnesyltransferase (EC 2.5.1.-), encoded by WP_015032768.1.
- 3 O2 + ProtoporphyrinogenIX <=> 3 H2O2 + Protoporphyrin in the cytosol. protoporphyrinogen oxidase (EC 1.3.3.4), encoded by WP_015037013.1.
- NAD + Precorrin 2 <=> Sirohydrochlorin + NADH + 2 H+ in the cytosol. S-Adenosyl-L-methionine:uroporphyrin-III C-methyltransferase (EC 1.3.1.76), encoded by WP_041662152.1.
- Siroheme + 2 H+ <=> Sirohydrochlorin + Fe2+ in the cytosol. S-Adenosyl-L-methionine:uroporphyrin-III C-methyltransferase (EC 4.99.1.4), encoded by WP_015037091.1 or WP_015033463.1 or WP_041662152.1.
- O2 + 4 H+ + 4 Fe2+ => 2 H2O + 4 fe3 in the cytosol. Fe(II):oxygen oxidoreductase (EC 1.16.3.1), encoded by WP_015032978.1.
- Precorrin 6B + 2 S-Adenosyl-L-methionine => Precorrin 8 + CO2 + 2 S-Adenosyl-homocysteine + 2 H+ in the cytosol. S-Adenosyl-L-methionine:1-precorrin-6Y C5,15-methyltransferase (C-12-decarboxylating) (EC 2.1.1.132), encoded by WP_015034729.1.
- 3 H+ + Precorrin 8 <=> Hydrogenobyrinate in the cytosol. Precorrin 8X 11,12-methylmutase (EC 5.4.1.2, 5.4.99.61), encoded by WP_015034719.1.
- Co2+ + Hydrogenobyrinate diamide + H2O + ATP => Cob(II)yrinate diamide + ADP + Phosphate + 2 H+ in the cytosol. hydrogenobyrinic-acid-a,c-diamide:cobalt cobalt-ligase (ADP-forming) (EC 6.6.1.2), encoded by WP_015034717.1.
- Cobinamide + ATP + H+ => Triphosphate + Adenosyl cobinamide in the cytosol. ATP:cobinamide Cobeta-adenosyltransferase (EC 2.5.1.17), encoded by WP_015032702.1 or WP_015036216.1 or WP_015032702.1.
- Cbl + ATP => Calomide + Triphosphate in the cytosol. ATP:cob(I)alamin Co-beta-adenosyltransferase (EC 2.5.1.17), encoded by WP_015032702.1 or WP_015036216.1.
- Cobyrinate + 2 H2O + 2 ATP + 2 L-Glutamine => 2 ADP + 2 Phosphate + 2 L-Glutamate + 2 H+ + Cob(II)yrinate diamide in the cytosol. cobyrinate:L-glutamine amido-ligase (ADP-forming) (EC 6.3.5.11), encoded by WP_015032703.1.
- ATP + L-Threonine => ADP + H+ + L-Threonine phosphate in the cytosol. ATP:L-threonine O-phosphotransferase (EC 2.7.1.-, 2.7.1.177), encoded by WP_071892354.1.
- L-Threonine phosphate + H+ => CO2 + (R)-1-Aminopropan-2-yl phosphate in the cytosol. L-threonine-O-3-phosphate carboxy-lyase (EC 4.1.1.81), encoded by WP_078508625.1.
- Dimethylbenzimidazole + Nicotinate ribonucleotide <=> alpha-Ribazole 5'-phosphate + H+ + Niacin in the cytosol. Nicotinate-nucleotide:dimethylbenzimidazole phospho-D-ribosyltransferase (EC 2.4.2.21), encoded by WP_015032358.1 or WP_015033036.1.
- H2O + alpha-Ribazole 5'-phosphate => Phosphate + alpha-Ribazole in the cytosol. alpha-ribazole 5-phosphate phosphatase (EC 3.1.3.73), no gene assigned.

Genes: WP_015036747.1, WP_015037010.1, WP_015032699.1, WP_015034720.1, WP_015034382.1, WP_015034381.1, WP_041662440.1, WP_015032702.1, WP_015036216.1, WP_015036425.1, WP_015036624.1, WP_015032768.1, WP_015034380.1, WP_015036634.1, WP_041662152.1, WP_078508625.1, WP_015033035.1, WP_106433719.1, WP_015036637.1, WP_015032700.1, WP_015034729.1, WP_015034717.1, WP_015034728.1, WP_015034723.1, WP_041662297.1, WP_015037013.1, WP_015032137.1, WP_015032703.1, WP_015032978.1, WP_071892354.1, WP_041662606.1, WP_015032358.1, WP_015033036.1, WP_015037091.1, WP_015033463.1, WP_015032359.1, WP_015034719.1, WP_015034722.1, WP_015036635.1, WP_015034383.1, WP_015033161.1

Subsystem: Porphyrin and chlorophyll metabolism